# Folate transport and metabolism - Shigella flexneri Shi06HN006 (serotype Yv)
KEGG pathway sfs04981
Organism: Shigella flexneri Shi06HN006 (serotype Yv) (Prokaryotes > Bacteria > Enterobacteria > Shigella)
The steps and any description are KEGG's general ones. This genome's genes are matched to them by orthology.
Class: Organismal Systems > Digestive system

## Genes
- SFyv_4203: YgfA [K01934; EC 6.3.3.2]
- SFyv_0063: dihydrofolate reductase [K00287; EC 1.5.1.3]
- SFyv_3766: serine hydroxymethyltransferase [K00600; EC 2.1.2.1]
- SFyv_4122: Thymidylate synthase [K00560; EC 2.1.1.45]
- SFyv_5930: B12-dependent methionine synthase [K00548; EC 2.1.1.13]
